Cardiolipin Biosynthesis CL(i-15:0/i-15:0/i-16:0/25:0) (PW451744)

Organism: Homo sapiens
Category: Metabolic

Description:
Cardiolipin (CL) is an important component of the inner mitochondrial membrane where it constitutes about 20% of the total lipid composition. It is essential for the optimal function of numerous enzymes that are involved in mitochondrial energy metabolism (Wikipedia). Cardiolipin biosynthesis occurs mainly in the mitochondria, but there also exists an alternative synthesis route for CDP-diacylglycerol that takes place in the endoplasmic reticulum. This second route may supplement this pathway. All membrane-localized enzymes are coloured dark green in the image. First, dihydroxyacetone phosphate (or glycerone phosphate) from glycolysis is used by the cytosolic enzyme glycerol-3-phosphate dehydrogenase [NAD(+)] to synthesize sn-glycerol 3-phosphate. Second, the mitochondrial outer membrane enzyme glycerol-3-phosphate acyltransferase esterifies an acyl-group to the sn-1 position of sn-glycerol 3-phosphate to form 1-acyl-sn-glycerol 3-phosphate (lysophosphatidic acid or LPA). Third, the enzyme 1-acyl-sn-glycerol-3-phosphate acyltransferase converts LPA into phosphatidic acid (PA or 1,2-diacyl-sn-glycerol 3-phosphate) by esterifying an acyl-group to the sn-2 position of the glycerol backbone. PA is then transferred to the inner mitochondrial membrane to continue cardiolipin synthesis. Fourth, magnesium-dependent phosphatidate cytidylyltransferase catalyzes the conversion of PA into CDP-diacylglycerol. Fifth, CDP-diacylglycerol--glycerol-3-phosphate 3-phosphatidyltransferase synthesizes phosphatidylglycerophosphate (PGP). Sixth, phosphatidylglycerophosphatase and protein-tyrosine phosphatase dephosphorylates PGP to form phosphatidylglycerol (PG). Last, cardiolipin synthase catalyzes the synthesis of cardiolipin by transferring a phosphatidyl group from a second CDP-diacylglycerol to PG. It requires a divalent metal cation cofactor.

Proteins:
Glycerol-3-phosphate dehydrogenase [NAD(+)], cytoplasmic (GPD1, P21695); 1-Acyl-sn-glycerol-3-phosphate acyltransferase epsilon (AGPAT5, Q9NUQ2); Phosphatidate cytidylyltransferase 2 (CDS2, O95674); CDP-diacylglycerol--glycerol-3-phosphate 3-phosphatidyltransferase, mitochondrial (PGS1, Q32NB8); Phosphatidylglycerophosphatase and protein-tyrosine phosphatase 1 (PTPMT1, Q8WUK0); Cardiolipin synthase (CRLS1, Q9UJA2); Glycerol-3-phosphate acyltransferase

Genes in the diagram:
GPAM

Metabolites:
CDP-DG(i-15:0/i-15:0); Coenzyme A; Cytidine monophosphate; Cytidine triphosphate; Dihydroxyacetone phosphate; Glycerol 3-phosphate; Hydrogen Ion; Isopentadecanoyl-CoA; LysoPA(i-15:0/0:0); NAD; NADH; PA(i-15:0/i-15:0); PG(16:0/16:0); Phosphate; Pyrophosphate; Water

Reactions among these elements:
1. Dihydroxyacetone phosphate + NADH => Glycerol 3-phosphate + NAD; catalyst: Glycerol-3-phosphate dehydrogenase [NAD(+)], cytoplasmic (GPD1)
2. Isopentadecanoyl-CoA + Glycerol 3-phosphate => Coenzyme A + LysoPA(i-15:0/0:0); catalyst: Glycerol-3-phosphate acyltransferase

References:
PMID 16678169, PMID 21173190, PMID 22409430, PMID 16460752